SRR9206203.asm1 (Gibbons-Lab/2021_microbiome_course_data): Amino Acid Metabolism
Organism: an organism or community that the file does not name
31 reactions and 21 genes.
The model file names no subsystems; reactions are grouped by the subsystem or pathway that their identifiers have in BiGG, VMH, KEGG or MetaCyc, so a group may be only a fragment of its pathway.

reaction | equation | compartment | EC | gene rule | PMID
2ACLMM: 2-Acetolactate methylmutase | (S)-2-Acetolactate -> 2-Oxo-3-hydroxyisovalerate | cytosol | - | k141_413_240 | -
KARA4: (R)-2,3-Dihydroxy-3-methylbutanoate:NADP+ oxidoreductase | (R)-2,3-Dihydroxy-3-methylbutanoate + NADP+ <-> 2-Oxo-3-hydroxyisovalerate + H+ + NADPH | cytosol | - | k141_413_240 | -
2MBALDH: 2 methylbutanal dehydrogenase acid forming | 2 methylbutyraldehyde + H2O + NAD+ <-> 2 methyl butanoic acid + 2 H+ + NADH | cytosol | - | - | -
ACLS_b: Acetolactate synthase | (S)-2-Acetolactate + Thiamine diphosphate <-> Hydroxy ethyl Thiamin diphosphate + Pyruvate | cytosol | 2.2.1.6 | k141_413_243 | -
ACSERHS: O3-Acetyl-L-serine acetate-lyase (adding hydrogen sulfide) | O-Acetyl-L-serine + Reduced thioredoxin + Thiosulfate -> Acetate + L-Cysteine + Sulfite + Oxidized thioredoxin + H+ | cytosol | - | k141_58_7 | -
ASPTA4: Aspartate transaminase | 2-Oxoglutarate + L-Cysteine -> L-Glutamate + Mercaptopyruvate | cytosol | - | k141_281_11 | -
ALAD_L: L-alanine dehydrogenase | L-Alanine + H2O + NAD+ -> H+ + NADH + Ammonium + Pyruvate | cytosol | 1.4.1.1 | k141_373_43 | -
ASAD_1: Aspartate-semialdehyde dehydrogenase | 4-Phospho-L-aspartate + NADPH + H+ <-> L-Aspartate 4-semialdehyde + NADP+ + Phosphate | cytosol | - | k141_428_65 | -
CSPMDDH: Carboxyspermidine dehydrogenase | L-Aspartate 4-semialdehyde + H+ + NADPH + Putrescine -> Carboxyspermidine + H2O + NADP+ | cytosol | 1.5.1.43 | k141_576_59 | -
CSPMDDC: Carboxynorspermidine decarboxylase | Carboxyspermidine + H+ -> CO2 + Spermidine | cytosol | 4.1.1.96 | k141_170_134 | -
CBPS_1: Carbamoyl-phosphate synthase (glutamine-hydrolysing) | 2 ATP + L-Glutamine + H2O + Bicarbonate -> 2 ADP + Carbamoyl phosphate + L-Glutamate + 2 H+ + Phosphate | cytosol | - | k141_275_21 and k141_275_22 | -
DDPA_1: 3-deoxy-D-arabino-heptulosonate 7-phosphate synthetase | D-Erythrose 4-phosphate + H2O + Phosphoenolpyruvate -> 2-Dehydro-3-deoxy-D-arabino-heptonate 7-phosphate + Phosphate | cytosol | - | k141_248_100 | -
HCITS: Homocitrate synthase | Acetyl-CoA + 2-Oxoglutarate + H2O + 2 H+ -> CoA + 2 Hydroxybutane 1 2 4 tricarboxylate C7H7O7 | cytosol | - | k141_151_2 or k141_151_5 | -
IPMD_1: 3-isopropylmalate dehydrogenase | 3-Carboxy-2-hydroxy-4-methylpentanoate + NAD+ -> (2S)-2-isopropyl-3-oxosuccinate + H+ + NADH | cytosol | - | k141_151_6 | -
IPMD2: (2S)-2-isopropyl-3-oxosuccinate decarboxylation (spontaneous) | (2S)-2-isopropyl-3-oxosuccinate + H+ -> 4-Methyl-2-oxopentanoate + CO2 | cytosol | - | - | -
LASP2OA: L-Aspartate 2-oxoglutarate aminotransferase | L-Arogenate + Oxaloacetate <-> L-Aspartate + Prephenate + H+ | cytosol | - | k141_275_11 | -
ARGSS2: Argininosuccinate synthase, reversible | L-Aspartate + ATP + L-Citrulline -> AMP + N(omega)-(L-Arginino)succinate + Diphosphate + H+ | cytosol | - | k141_26_101 | -
LDAPAT: LL-diaminopimelate aminotransferase | LL-2,6-Diaminoheptanedioate + 2-Oxoglutarate -> L-Glutamate + H2O + H+ + 2,3,4,5-Tetrahydrodipicolinate | cytosol | 2.6.1.83 | k141_275_11 | -
LHISO: L-Histidinol NAD oxidoreductase | L-Histidinol + NAD+ -> H+ + L-Histidinal + NADH | cytosol | - | k141_462_63 | -
LHIST: L-Histidinal NAD oxidoreductase | H2O + L-Histidinal + NAD+ -> 2 H+ + L-Histidine + NADH | cytosol | - | k141_462_63 | -
PRATPP_1: Phosphoribosyl-ATP pyrophosphatase | H2O + 1-(5-Phosphoribosyl)-ATP -> Diphosphate + 1-(5-Phosphoribosyl)-AMP + H+ | cytosol | - | k141_201_134 | -
PTAILE: 2 oxobutanoyl coa phosphotransacetylation | 2-Methylbutanoyl-CoA + Phosphate -> 2 methylbutanoyl p + CoA | cytosol | - | k141_428_11 | -
ACKILE: 2 methylbutanoyl p acyl kinase | 2 methylbutanoyl p + ADP -> 2 methyl butanoic acid + ATP | cytosol | - | k141_428_10 | -
PTALEU: Isovaleryl coa phosphotransacetylation | Isovaleryl-CoA + Phosphate -> CoA + Isovaleryl phosphate | cytosol | - | k141_428_11 | -
ACKLEU: Isovaleryl p acyl kinase | ADP + Isovaleryl phosphate -> 3 methylbutanoic acid + ATP | cytosol | - | k141_428_10 | -
PTAVAL: Isobutyryl phosphotransacetylase | Isobutyryl-CoA + Phosphate -> CoA + Isobutyryl phosphate | cytosol | - | k141_428_11 | -
ACKVAL: Isobutyryl p acyl kinase | ADP + Isobutyryl phosphate -> 2 methylpropanoic acid + ATP | cytosol | - | k141_428_10 | -
2MPAt6: 2 methylpropanoic acid transport H symport | 2 methylpropanoic acid [cytosol] + H+ [cytosol] <-> 2 methylpropanoic acid [extracellular space] + H+ [extracellular space] | several | - | - | -
PTHRP: Phospho-threonine phosphatase | H2O + L-Threonine O-3-phosphate <-> Phosphate + L-Threonine | cytosol | - | - | -
SHKK_1: Shikimate kinase | ATP + Shikimate -> ADP + Shikimate 5-phosphate + H+ | cytosol | - | k141_502_25 | -
STPT1: Phosphoserine:homoserine phosphotransferase | L-Homoserine + O-Phospho-L-serine -> O-Phospho-L-homoserine + L-Serine | cytosol | - | - | -